SRR9275390.asm1 (Gibbons-Lab/2021_microbiome_course_data): Transport
Organism: an organism or community that the file does not name
163 reactions and 106 genes.
The model file names no subsystems; reactions are grouped by the subsystem or pathway that their identifiers have in BiGG, VMH, KEGG or MetaCyc, so a group may be only a fragment of its pathway.

- 2-Phosphoglycolate [extracellular space] + H+ [extracellular space] <=> 2-Phosphoglycolate [cytosol] + H+ [cytosol]. 2 Phosphoglycolate transport inout via proton symport, no gene assigned.
- 3 methylbutanoic acid [cytosol] + H+ [cytosol] <=> 3 methylbutanoic acid [extracellular space] + H+ [extracellular space]. 3 methylbutanoic acid transport H symport, no gene assigned.
- 4-Hydroxy-benzyl alcohol [extracellular space] <=> 4-Hydroxy-benzyl alcohol [cytosol]. MNXR68734, no gene assigned.
- Trans 4 Hydroxy L proline [extracellular space] <=> Trans 4 Hydroxy L proline [cytosol]. Trans-4-Hydroxy-L-proline transport (transport mechanism unknown - evidence from biolog data), no gene assigned.
- Acetoacetate [extracellular space] <=> Acetoacetate [cytosol]. Acetoacetate transport (transport mechanism unknown - evidence from biolog data), no gene assigned.
- N-Acetyl-D-glucosamine [extracellular space] + Phosphoenolpyruvate [cytosol] => N-Acetyl-D-glucosamine 6-phosphate [cytosol] + Pyruvate [cytosol]. N-Acetyl-D-glucosamine transport via PEP:Pyr PTS, encoded by k141_16_138 or k141_17_49 or (k141_16_138 and k141_17_49).
- D-Galactose [extracellular space] + Phosphoenolpyruvate [cytosol] <=> D-Galactose 6-phosphate [cytosol] + Pyruvate [cytosol]. Galactose transport via PTS, encoded by k141_17_49.
- L-Alanine [extracellular space] + ATP [cytosol] + H2O [cytosol] => ADP [cytosol] + L-Alanine [cytosol] + H+ [cytosol] + Phosphate [cytosol]. L-alanine transport via ABC system, encoded by k141_18_32 or k141_25_16 or k141_36_24 or k141_61_3 or (k141_16_44 and k141_16_45 and k141_16_46 and k141_16_47).
- Arbutin 6-phosphate [extracellular space] <=> Arbutin 6-phosphate [cytosol]. ARBT6Pt, no gene assigned.
- Arbutin [extracellular space] + Phosphoenolpyruvate [cytosol] => Arbutin 6-phosphate [cytosol] + Pyruvate [cytosol]. Arbutin transport via PEPPyr PTS, encoded by k141_17_49 or (k141_16_138 and k141_17_49).
- L-Arabinose [extracellular space] + ATP [cytosol] + H2O [cytosol] => ADP [cytosol] + L-Arabinose [cytosol] + H+ [cytosol] + Phosphate [cytosol]. L-arabinose transport via ABC system (EC 3.6.3.17), encoded by k141_5_14 or (k141_32_119 and k141_39_54 and k141_9_11).
- L-Arabinose [extracellular space] + H+ [extracellular space] => L-Arabinose [cytosol] + H+ [cytosol]. L-arabinose transport via proton symport, encoded by k141_32_120 or k141_5_15.
- L-Ascorbate [extracellular space] + Phosphoenolpyruvate [cytosol] => L-ascorbate-6-phosphate [cytosol] + Pyruvate [cytosol]. L-ascorbate transport via PEP:Pyr PTS, encoded by k141_17_49.
- Arsenite [cytosol] <=> Arsenite [extracellular space]. Arsenite transport via diffusion (extracellular to cytoplasm), no gene assigned.
- L-Aspartate [extracellular space] + ATP [cytosol] + H2O [cytosol] => ADP [cytosol] + L-Aspartate [cytosol] + H+ [cytosol] + Phosphate [cytosol]. L-aspartate transport via ABC system (EC 3.6.3.21), encoded by k141_18_32 or k141_25_16 or k141_36_24 or k141_61_3 or (k141_18_32 and k141_25_16).
- Beta-Alanine [extracellular space] + H+ [extracellular space] => Beta-Alanine [cytosol] + H+ [cytosol]. Beta Alanine transport in via proton symport, encoded by k141_10_39.
- ATP [cytosol] + Biotin [extracellular space] + H2O [cytosol] => ADP [cytosol] + Biotin [cytosol] + H+ [cytosol] + Phosphate [cytosol]. Biotin ABC transporter, encoded by k141_62_7.
- ATP [cytosol] + Calcium [cytosol] + H2O [cytosol] => ADP [cytosol] + Calcium [extracellular space] + H+ [cytosol] + Phosphate [cytosol]. Calcium efflux  via ABC system (EC 3.6.3.8), encoded by k141_21_1.
- ATP [cytosol] + Cadmium [cytosol] + H2O [cytosol] => ADP [cytosol] + Cadmium [extracellular space] + H+ [cytosol] + Phosphate [cytosol]. Cadmium transport out via ABC system (EC 3.6.3.3, 3.6.3.46), encoded by k141_60_77.
- ATP [cytosol] + Cellobiose [extracellular space] + H2O [cytosol] => ADP [cytosol] + Cellobiose [cytosol] + H+ [cytosol] + Phosphate [cytosol]. Cellobiose transport via ATP transporter, encoded by k141_32_60 and k141_36_34 and k141_47_23.
- ATP [cytosol] + Choline [extracellular space] + H2O [cytosol] => ADP [cytosol] + Choline [cytosol] + H+ [cytosol] + Phosphate [cytosol]. Choline transport via ABC system, encoded by k141_16_93 or (k141_10_57 and k141_35_9 and k141_7_70).
- ATP [cytosol] + Choline sulfate [extracellular space] + H2O [cytosol] => ADP [cytosol] + Choline sulfate [cytosol] + H+ [cytosol] + Phosphate [cytosol]. Choline sulfate transport in via ABC system, encoded by k141_16_93.
- Coenzyme A [extracellular space] <=> Coenzyme A [cytosol]. COAt, no gene assigned.
- ATP [cytosol] + L-Carnitine [extracellular space] + H2O [cytosol] => ADP [cytosol] + L-Carnitine [cytosol] + H+ [cytosol] + Phosphate [cytosol]. L-carnitine transport via ABC system, encoded by k141_16_93.
- ATP [cytosol] + L-Cysteine [extracellular space] + H2O [cytosol] => ADP [cytosol] + L-Cysteine [cytosol] + H+ [cytosol] + Phosphate [cytosol]. L-cysteine transport via ABC system (EC 3.6.3.21), encoded by k141_18_32 or k141_25_16 or k141_36_24 or k141_61_3 or (k141_18_32 and k141_18_34).
- D-Alanine [extracellular space] + H+ [extracellular space] => D-Alanine [cytosol] + H+ [cytosol]. D-alanine transport via proton symport, encoded by k141_13_36 or k141_13_40.
- Dextrin [extracellular space] + H+ [extracellular space] => Dextrin [cytosol] + H+ [cytosol]. Dextrin transport in via proton symport, no gene assigned.
- Ala L asp L [extracellular space] + ATP [cytosol] + H2O [cytosol] => ADP [cytosol] + Ala L asp L [cytosol] + H+ [cytosol] + Phosphate [cytosol]. Dipeptide transport via ABC system  ala asp, encoded by k141_32_100 and k141_32_62 and k141_32_63.
- ATP [cytosol] + Gly glu L [extracellular space] + H2O [cytosol] => ADP [cytosol] + Gly glu L [cytosol] + H+ [cytosol] + Phosphate [cytosol]. Dipeptide transport via ABC system  gly glu, encoded by k141_32_100 and k141_32_62 and k141_32_63.
- ATP [cytosol] + H2O [cytosol] + Met L ala L C8H16N2O3S [extracellular space] => ADP [cytosol] + H+ [cytosol] + Met L ala L C8H16N2O3S [cytosol] + Phosphate [cytosol]. Dipeptide transport via ABC system  met ala, encoded by k141_32_100 and k141_32_62 and k141_32_63.
- ATP [cytosol] + Gly asp L [extracellular space] + H2O [cytosol] => ADP [cytosol] + Gly asp L [cytosol] + H+ [cytosol] + Phosphate [cytosol]. Dipeptide transport via ABC system  gly asp, encoded by k141_32_100 and k141_32_62 and k141_32_63.
- ATP [cytosol] + Gly pro L C7H12N2O3 [extracellular space] + H2O [cytosol] => ADP [cytosol] + Gly pro L C7H12N2O3 [cytosol] + H+ [cytosol] + Phosphate [cytosol]. Dipeptide transport via ABC system  gly pro L, encoded by k141_32_100 and k141_32_62 and k141_32_63.
- ATP [cytosol] + Cys Gly [extracellular space] + H2O [cytosol] => ADP [cytosol] + Cys Gly [cytosol] + H+ [cytosol] + Phosphate [cytosol]. Dipeptide transport via ABC system  cgly, encoded by k141_32_100 and k141_32_62 and k141_32_63.
- Ala L glu L [extracellular space] + ATP [cytosol] + H2O [cytosol] => ADP [cytosol] + Ala L glu L [cytosol] + H+ [cytosol] + Phosphate [cytosol]. Dipeptide transport via ABC system  ala glu, encoded by k141_32_100 and k141_32_62 and k141_32_63.
- ATP [cytosol] + Gly asn L [extracellular space] + H2O [cytosol] => ADP [cytosol] + Gly asn L [cytosol] + H+ [cytosol] + Phosphate [cytosol]. Dipeptide transport via ABC system  gly asn, encoded by k141_32_100 and k141_32_62 and k141_32_63.
- 5'-deoxyribose [cytosol] => 5'-deoxyribose [extracellular space]. 5-Deoxy-D-ribose transport by diffusion, no gene assigned.
- H+ [extracellular space] + D-Serine [extracellular space] => H+ [cytosol] + D-Serine [cytosol]. D-serine transport via proton symport, encoded by k141_13_36 or k141_13_40.
- 1-deoxy-D-xylulose [extracellular space] <=> 1-deoxy-D-xylulose [periplasm]. 1-deoxy-d-xyluose transport, no gene assigned.
- ATP [cytosol] + Fe2+ [extracellular space] + H2O [cytosol] => ADP [cytosol] + Fe2+ [cytosol] + H+ [cytosol] + Phosphate [cytosol]. Iron (II) transport via ABC system, encoded by k141_39_177 or k141_39_221 or k141_47_12.
- ATP [cytosol] + Iron (Fe3+) [extracellular space] + H2O [cytosol] => ADP [cytosol] + Iron (Fe3+) [cytosol] + H+ [cytosol] + Phosphate [cytosol]. Iron (III) transport via ABC system (EC 3.6.3.30), encoded by k141_17_100 or k141_36_30 or k141_39_177 or k141_39_221 or k141_6_53.
- Iron (Fe3+) [extracellular space] <=> Iron (Fe3+) [cytosol]. Ferric iron uptake, plasma membrane, encoded by k141_17_6.
- ATP [cytosol] + 2 Citrate [extracellular space] + Iron (Fe3+) [extracellular space] + H2O [cytosol] => ADP [cytosol] + 2 Citrate [cytosol] + Iron (Fe3+) [cytosol] + H+ [cytosol] + Phosphate [cytosol]. Iron  III  dicitrate transport via ABC system, encoded by k141_16_81 or k141_39_221.
- Formate [extracellular space] + H+ [extracellular space] => Formate [cytosol] + H+ [cytosol]. Formate transport in via proton symport, encoded by k141_39_189.
- D-Fructose [extracellular space] + Phosphoenolpyruvate [cytosol] => D-Fructose 1-phosphate [cytosol] + Pyruvate [cytosol]. D-fructose transport via PEP:Pyr PTS, encoded by k141_17_49.
- D-Fructose [periplasm] + H+ [periplasm] => D-Fructose [cytosol] + H+ [cytosol]. D-fructose transport in via proton symport (periplasm), encoded by k141_16_139.
- Galactitol [extracellular space] + Phosphoenolpyruvate [cytosol] => Galactitol 1-phosphate [cytosol] + Pyruvate [cytosol]. Galactitol transport via PEP:Pyr PTS, encoded by k141_17_49.
- ATP [cytosol] + D-Galactose [extracellular space] + H2O [cytosol] => ADP [cytosol] + D-Galactose [cytosol] + H+ [cytosol] + Phosphate [cytosol]. D-galactose transport via ABC system (EC 3.6.3.17), encoded by k141_16_131 or k141_25_4.
- D-Galactose [extracellular space] + H+ [extracellular space] => D-Galactose [cytosol] + H+ [cytosol]. D galactose transport in via proton symport, encoded by k141_16_139 or k141_19_2 or k141_5_15.
- D-Glucosamine [extracellular space] + Phosphoenolpyruvate [cytosol] => D-Glucosamine 6-phosphate [cytosol] + Pyruvate [cytosol]. D-glucosamine transport via PEP:Pyr PTS, encoded by k141_16_138 or k141_17_49.
- ATP [cytosol] + D-Glucose [extracellular space] + H2O [cytosol] => ADP [cytosol] + D-Glucose [cytosol] + H+ [cytosol] + Phosphate [cytosol]. D-glucose transport via ABC system (EC 3.6.3.17), encoded by k141_16_131 or (k141_17_36 and k141_21_6) or (k141_17_36 and k141_5_12) or (k141_16_63 and k141_21_6 and k141_32_119 and k141_5_14).
- D-Glucose [extracellular space] + Phosphoenolpyruvate [cytosol] => D-Glucose 6-phosphate [cytosol] + Pyruvate [cytosol]. D-glucose transport via PEP:Pyr PTS, encoded by k141_16_138 or k141_17_49 or (k141_16_138 and k141_17_49).
- ATP [cytosol] + L-Glutamine [extracellular space] + H2O [cytosol] => ADP [cytosol] + L-Glutamine [cytosol] + H+ [cytosol] + Phosphate [cytosol]. L-glutamine transport via ABC system (EC 3.6.3.21), encoded by k141_13_38 or k141_18_32 or k141_25_16 or k141_36_24 or k141_61_3 or (k141_18_33 and k141_61_3) or (k141_25_15 and k141_39_84) or (k141_25_16 and k141_61_4) or (k141_18_32 and k141_18_33 and k141_18_34 and k141_18_35) or (k141_18_32 and k141_25_14 and k141_25_15 and k141_25_16).
- ATP [cytosol] + Beta-1,3/1,4-glucan (Barley, n=6, Glc beta1->3,4 Glc) [extracellular space] + H2O [cytosol] => ADP [cytosol] + Beta-1,3/1,4-glucan (Barley, n=6, Glc beta1->3,4 Glc) [cytosol] + H+ [cytosol] + Phosphate [cytosol]. Glucan transport via ATP transporter, no gene assigned.
- ATP [cytosol] + Beta-1,3/1,4-glucan (Barley, n=4, Glc beta1->3,4 Glc) [extracellular space] + H2O [cytosol] => ADP [cytosol] + Beta-1,3/1,4-glucan (Barley, n=4, Glc beta1->3,4 Glc) [cytosol] + H+ [cytosol] + Phosphate [cytosol]. Glucan transport via ATP transporter, no gene assigned.
- ATP [cytosol] + L-Glutamate [extracellular space] + H2O [cytosol] => ADP [cytosol] + L-Glutamate [cytosol] + H+ [cytosol] + Phosphate [cytosol]. L-glutamate transport via ABC system (EC 3.6.3.21), encoded by k141_18_32 or k141_25_16 or k141_36_24 or k141_61_3 or (k141_18_32 and k141_25_16) or (k141_25_16 and k141_61_4).
- ATP [cytosol] + Glycine betaine [extracellular space] + H2O [cytosol] => ADP [cytosol] + Glycine betaine [cytosol] + H+ [cytosol] + Phosphate [cytosol]. Glycine betaine transport via ABC system, encoded by k141_16_93 or k141_25_84 or k141_35_70 or (k141_10_57 and k141_35_9 and k141_7_70).
- ATP [cytosol] + Glycerol 3-phosphate [extracellular space] + H2O [cytosol] => ADP [cytosol] + Glycerol 3-phosphate [cytosol] + H+ [cytosol] + Phosphate [cytosol]. Sn-Glycerol 3-phosphate transport via ABC system (EC 3.6.3.20), encoded by (k141_32_119 and k141_4_8) or (k141_16_131 and k141_16_63 and k141_21_6).
- ATP [cytosol] + Glycine [periplasm] + H2O [cytosol] => ADP [cytosol] + Glycine [cytosol] + H+ [cytosol] + Phosphate [cytosol]. Glycine transport via ABC system, encoded by (k141_18_33 and k141_25_14 and k141_25_16) or (k141_16_44 and k141_16_45 and k141_16_46 and k141_16_47).
- ATP [cytosol] + Reduced glutathione [extracellular space] + H2O [cytosol] => ADP [cytosol] + Reduced glutathione [cytosol] + H+ [cytosol] + Phosphate [cytosol]. Glutathione transport, encoded by k141_32_100 or (k141_18_32 and k141_18_34) or (k141_18_32 and k141_25_16) or (k141_32_100 and k141_32_61) or (k141_32_100 and k141_32_62) or (k141_32_100 and k141_32_61 and k141_32_62) or (k141_32_100 and k141_39_58 and k141_39_59).
- Hydrogen sulfide [cytosol] <=> Hydrogen sulfide [extracellular space]. H2s transport (diffusion), spontaneous (no gene).
- ATP [cytosol] + H2O [cytosol] + Hexanesulfonate [extracellular space] => ADP [cytosol] + H+ [cytosol] + Hexanesulfonate [cytosol] + Phosphate [cytosol]. Hexanesulfonate transport via ABC system, encoded by k141_17_153.
- ATP [cytosol] + H2O [cytosol] + L-Histidine [extracellular space] => ADP [cytosol] + H+ [cytosol] + L-Histidine [cytosol] + Phosphate [cytosol]. L-histidine transport via ABC system (EC 3.6.3.21), encoded by k141_18_32 or k141_25_16 or k141_36_24 or k141_61_3.
- H+ [extracellular space] + L-Histidine [extracellular space] => H+ [cytosol] + L-Histidine [cytosol]. L histidine reversible transport via proton symport, encoded by k141_10_39.
- 4-Amino-5-hydroxymethyl-2-methylpyrimidine [extracellular space] + ATP [cytosol] + H2O [cytosol] => 4-Amino-5-hydroxymethyl-2-methylpyrimidine [cytosol] + ADP [cytosol] + H+ [cytosol] + Phosphate [cytosol]. Hydroxymethl pyrimidine phosphate ABC transport, encoded by k141_39_145.
- ATP [cytosol] + H2O [cytosol] + L-Isoleucine [extracellular space] => ADP [cytosol] + H+ [cytosol] + L-Isoleucine [cytosol] + Phosphate [cytosol]. L-isoleucine transport via ABC system, encoded by k141_18_32 or k141_25_16 or k141_36_24 or k141_61_3 or (k141_16_44 and k141_16_45 and k141_16_46 and k141_16_47).
- H+ [extracellular space] + L-Isoleucine [extracellular space] => H+ [cytosol] + L-Isoleucine [cytosol]. L isoleucine reversible transport via proton symport, encoded by k141_16_101 or k141_29_8 or (k141_16_101 and k141_16_102).
- Myo-Inositol [extracellular space] <=> Myo-Inositol [cytosol]. Myo-Inositol transport (transport mechanism unknown - evidence from biolog data), no gene assigned.
- ATP [cytosol] + H2O [cytosol] + Myo-Inositol [extracellular space] => ADP [cytosol] + H+ [cytosol] + Myo-Inositol [cytosol] + Phosphate [cytosol]. Inositol transport in via ABC transport, encoded by k141_21_6.
- H+ [extracellular space] + Myo-Inositol [extracellular space] => H+ [cytosol] + Myo-Inositol [cytosol]. Inositol transport in via proton symport, encoded by k141_16_139 or k141_32_70 or k141_5_15.
- ATP [cytosol] + H2O [cytosol] + Lactose [extracellular space] => ADP [cytosol] + H+ [cytosol] + Lactose [cytosol] + Phosphate [cytosol]. Lactose transport via ABC system (import), encoded by (k141_17_36 and k141_5_12) or (k141_39_49 and k141_4_8).
- L-Cysteate [extracellular space] + ATP [cytosol] + H2O [cytosol] => L-Cysteate [cytosol] + ADP [cytosol] + H+ [cytosol] + Phosphate [cytosol]. Cysteate transport via ABC system, encoded by k141_17_153.
- ATP [cytosol] + H2O [cytosol] + L-Leucine [extracellular space] => ADP [cytosol] + H+ [cytosol] + L-Leucine [cytosol] + Phosphate [cytosol]. L-leucine transport via ABC system, encoded by k141_18_32 or k141_25_16 or k141_36_24 or k141_61_3 or (k141_16_44 and k141_16_45 and k141_16_46 and k141_16_47).
- L-Leucine [periplasm] + Sodium [periplasm] <=> L-Leucine [cytosol] + Sodium [cytosol]. L-leucine transport in via sodium symport, encoded by k141_29_8.
- H+ [extracellular space] + L-Leucine [extracellular space] => H+ [cytosol] + L-Leucine [cytosol]. L leucine reversible transport via proton symport, encoded by k141_16_101 or k141_29_8 or k141_39_68 or (k141_16_101 and k141_16_102).
- H+ [extracellular space] + Lipoate [extracellular space] => H+ [cytosol] + Lipoate [cytosol]. Lipoate transport via proton symport, encoded by k141_45_12.
- ATP [cytosol] + H2O [cytosol] + Laminaribiose [extracellular space] => ADP [cytosol] + H+ [cytosol] + Laminaribiose [cytosol] + Phosphate [cytosol]. Laminoribiose transport via ABC-transporter, encoded by k141_16_131.
- ATP [cytosol] + H2O [cytosol] + Maltoheptaose [extracellular space] => ADP [cytosol] + H+ [cytosol] + Maltoheptaose [cytosol] + Phosphate [cytosol]. MALTHPabc, encoded by k141_17_36 and k141_21_6.
- ATP [cytosol] + H2O [cytosol] + Maltohexaose [extracellular space] => ADP [cytosol] + H+ [cytosol] + Maltohexaose [cytosol] + Phosphate [cytosol]. Maltohexaose transport via ABC system, encoded by k141_16_131 and k141_21_6 and k141_39_54.
- ATP [cytosol] + H2O [cytosol] + Maltotriose [extracellular space] => ADP [cytosol] + H+ [cytosol] + Maltotriose [cytosol] + Phosphate [cytosol]. Maltotriose transport via ABC system (EC 3.6.3), encoded by k141_16_131 or (k141_16_131 and k141_21_6 and k141_39_54).
- ATP [cytosol] + H2O [cytosol] + Maltose [extracellular space] => ADP [cytosol] + H+ [cytosol] + Maltose [cytosol] + Phosphate [cytosol]. Maltose transport via ABC system (EC 3.6.3.19), encoded by k141_16_131 or k141_21_6 or (k141_16_131 and k141_16_63) or (k141_16_131 and k141_39_54) or (k141_16_63 and k141_9_12) or (k141_17_36 and k141_17_37) or (k141_17_36 and k141_21_6) or (k141_17_36 and k141_5_12) or (k141_17_37 and k141_32_120) or (k141_16_63 and k141_21_6 and k141_32_119 and k141_5_14).
- Maltose [extracellular space] + Phosphoenolpyruvate [cytosol] => Maltose 6'-phosphate [cytosol] + Pyruvate [cytosol]. Maltose transport via PEP:Pyr PTS, encoded by k141_16_138 or k141_17_49.
- D-Malate [extracellular space] <=> D-Malate [cytosol]. D-Malate transport (transport mechanism unknown - evidence from biolog data), no gene assigned.
- ATP [cytosol] + H2O [cytosol] + Mannobiose (beta-1,4) [extracellular space] => ADP [cytosol] + H+ [cytosol] + Mannobiose (beta-1,4) [cytosol] + Phosphate [cytosol]. Mannobiose transport via ABC transporter, encoded by k141_32_60 and k141_36_34 and k141_47_23.
- ATP [cytosol] + H2O [cytosol] + Mannotriose (beta-1,4) [extracellular space] => ADP [cytosol] + H+ [cytosol] + Mannotriose (beta-1,4) [cytosol] + Phosphate [cytosol]. Mannotriose transport via ABC transporter, encoded by k141_32_60 and k141_36_34 and k141_47_23.
- D-Mannose [extracellular space] + Phosphoenolpyruvate [cytosol] => D-Mannose 6-phosphate [cytosol] + Pyruvate [cytosol]. D-mannose transport via PEP:Pyr PTS, encoded by k141_17_49.
- ATP [cytosol] + H2O [cytosol] + Melibiose [extracellular space] => ADP [cytosol] + H+ [cytosol] + Melibiose [cytosol] + Phosphate [cytosol]. Melibiose transport via ABC system (import), encoded by k141_16_131.
- ATP [cytosol] + H2O [cytosol] + D-Methionine [extracellular space] => ADP [cytosol] + H+ [cytosol] + D-Methionine [cytosol] + Phosphate [cytosol]. D-methionine transport via ABC system, encoded by k141_35_8 or (k141_17_138 and k141_35_8) or (k141_35_8 and k141_35_9) or (k141_18_32 and k141_25_16 and k141_61_4) or (k141_35_7 and k141_35_8 and k141_35_9).
- ATP [cytosol] + H2O [cytosol] + L-Methionine Sulfoxide [extracellular space] => ADP [cytosol] + H+ [cytosol] + L-Methionine Sulfoxide [cytosol] + Phosphate [cytosol]. L-Methionine S-oxide transport via ABC system, encoded by k141_35_9 or (k141_35_7 and k141_35_9).
- ATP [cytosol] + H2O [cytosol] + L-methionine-R-sulfoxide [extracellular space] => ADP [cytosol] + H+ [cytosol] + L-methionine-R-sulfoxide [cytosol] + Phosphate [cytosol]. L-Methionine R-oxide transport via ABC system, encoded by k141_35_9 or (k141_35_7 and k141_35_9).
- ATP [cytosol] + H2O [cytosol] + L methionine R oxide [extracellular space] => ADP [cytosol] + H+ [cytosol] + L methionine R oxide [cytosol] + Phosphate [cytosol]. L methionine R oxide transport via ABC system, encoded by k141_35_8 or (k141_18_32 and k141_25_16 and k141_61_4).
- ATP [cytosol] + H2O [cytosol] + L Methionine S oxide [extracellular space] => ADP [cytosol] + H+ [cytosol] + L Methionine S oxide [cytosol] + Phosphate [cytosol]. L methionine S oxide transport via ABC system, encoded by k141_35_8 or (k141_18_32 and k141_25_16 and k141_61_4).
- ATP [cytosol] + H2O [cytosol] + L-Methionine [extracellular space] => ADP [cytosol] + H+ [cytosol] + L-Methionine [cytosol] + Phosphate [cytosol]. L-methionine transport via ABC system, encoded by k141_18_32 or k141_25_16 or k141_35_8 or k141_35_9 or k141_36_24 or k141_61_3 or (k141_35_8 and k141_35_9) or (k141_18_32 and k141_25_16 and k141_61_4) or (k141_35_7 and k141_35_8 and k141_35_9).
- D-Mannitol [extracellular space] + Phosphoenolpyruvate [cytosol] => D-Mannitol 1-phosphate [cytosol] + Pyruvate [cytosol]. Mannitol transport via PEP:Pyr PTS, encoded by k141_17_49.
- ATP [cytosol] + H2O [cytosol] + Methanesulfonate [extracellular space] => ADP [cytosol] + H+ [cytosol] + Methanesulfonate [cytosol] + Phosphate [cytosol]. Methanesulfonate transport via ABC system, encoded by k141_17_153.
- Oxalate [extracellular space] <=> Oxalate [cytosol]. OXAt_1, no gene assigned.
- H+ [extracellular space] + L-Phenylalanine [extracellular space] => H+ [cytosol] + L-Phenylalanine [cytosol]. L phenylalanine reversible transport via proton symport, encoded by k141_13_36 or (k141_13_40 and k141_28_10).
- ATP [cytosol] + H2O [cytosol] + Phosphate [extracellular space] => ADP [cytosol] + H+ [cytosol] + 2 Phosphate [cytosol]. Phosphate transport via ABC system (EC 3.6.3.27), encoded by k141_17_137 or k141_17_138 or k141_17_139 or (k141_17_137 and k141_17_139) or (k141_17_138 and k141_17_139) or (k141_17_136 and k141_17_138 and k141_17_139) or (k141_17_137 and k141_17_138 and k141_17_139) or (k141_17_136 and k141_17_137 and k141_17_138 and k141_17_139).
- Propanoyl phosphate [extracellular space] <=> Propanoyl phosphate [cytosol]. Propanoyl phosphate transport (transport mechanism unknown - evidence from biolog data), no gene assigned.
- ATP [cytosol] + H2O [cytosol] + Diphosphate [extracellular space] => ADP [cytosol] + H+ [cytosol] + Phosphate [cytosol] + Diphosphate [cytosol]. Diphosphate transport in via ABC system, encoded by k141_17_139.
- H+ [extracellular space] + Diphosphate [extracellular space] => H+ [cytosol] + Diphosphate [cytosol]. Diphosphate transporter,, encoded by k141_35_65.
- ATP [cytosol] + H2O [cytosol] + Proline-histidine-glutamine tripeptide [extracellular space] => ADP [cytosol] + H+ [cytosol] + Phosphate [cytosol] + Proline-histidine-glutamine tripeptide [cytosol]. Tripeptide Opp3 transport, encoded by k141_32_100 and k141_32_60 and k141_32_62.
- ATP [cytosol] + H2O [cytosol] + L-Proline [extracellular space] => ADP [cytosol] + H+ [cytosol] + Phosphate [cytosol] + L-Proline [cytosol]. L-proline transport via ABC system, encoded by k141_18_32 or k141_25_16 or k141_25_84 or k141_35_70 or k141_36_24 or k141_61_3.
- ATP [cytosol] + H2O [cytosol] + Putrescine [extracellular space] => ADP [cytosol] + H+ [cytosol] + Phosphate [cytosol] + Putrescine [cytosol]. Putrescine transport via ABC system (EC 3.6.3.31), encoded by k141_17_100 or k141_25_84 or k141_5_19 or (k141_17_100 and k141_17_37).
- Agmatine [periplasm] + Putrescine [cytosol] <=> Agmatine [cytosol] + Putrescine [periplasm]. Agmatine/putrescine antiporter (periplasm), encoded by k141_13_40.
- H+ [extracellular space] + Riboflavin C17H20N4O6 [extracellular space] => H+ [cytosol] + Riboflavin C17H20N4O6 [cytosol]. Riboflavin transport in via proton symport, encoded by k141_62_7.
- L-Rhamnose [extracellular space] <=> L-Rhamnose [cytosol]. L-Rhamnose transport (transport mechanism unknown - evidence from biolog data), no gene assigned.
- ATP [cytosol] + H2O [cytosol] + L-Rhamnose [extracellular space] => ADP [cytosol] + H+ [cytosol] + Phosphate [cytosol] + L-Rhamnose [cytosol]. L-rhamnose transport (ATP-dependent), encoded by k141_32_100 and k141_32_103 and k141_32_60.
- ATP [cytosol] + H2O [cytosol] + Serine-glutamine-glycine tripeptide [extracellular space] => ADP [cytosol] + H+ [cytosol] + Phosphate [cytosol] + Serine-glutamine-glycine tripeptide [cytosol]. Tripeptide transport, encoded by k141_32_100 and k141_32_60 and k141_32_62.
- ATP [cytosol] + H2O [cytosol] + L-Serine [periplasm] => ADP [cytosol] + H+ [cytosol] + Phosphate [cytosol] + L-Serine [cytosol]. L-serine transport via ABC system (periplasm), encoded by k141_16_44 and k141_16_45 and k141_16_46 and k141_16_47.
- H+ [extracellular space] + L-Serine [extracellular space] => H+ [cytosol] + L-Serine [cytosol]. L serine reversible transport via proton symport, encoded by k141_13_36 or k141_13_40.
- H+ [extracellular space] + Shikimate [extracellular space] => H+ [cytosol] + Shikimate [cytosol]. SKMt2, encoded by k141_60_59.
- ATP [cytosol] + H2O [cytosol] + Iron bound extracellular staphyloferrin B [extracellular space] => ADP [cytosol] + Fe2+ [cytosol] + H+ [cytosol] + Phosphate [cytosol] + Staphyloferrin B [cytosol]. Siderophore Mediated Iron Acquisition: Staphyloferrin A transport via ABC, encoded by k141_39_221.
- Staphyloferrin B [cytosol] => Staphyloferrin B [extracellular space]. STFRNBt, no gene assigned.
- ATP [cytosol] + H2O [cytosol] + Iron bound extracellular staphyloferrin A [extracellular space] => ADP [cytosol] + Fe2+ [cytosol] + H+ [cytosol] + Phosphate [cytosol] + Staphyloferrin A [cytosol]. Siderophore Mediated Iron Acquisition: Staphyloferrin B transport via ABC, encoded by k141_39_221.
- ATP [cytosol] + H2O [cytosol] + Staphyloferrin A [cytosol] => ADP [cytosol] + H+ [cytosol] + Phosphate [cytosol] + Staphyloferrin A [extracellular space]. Siderophore Mediated Iron Acquisition: Staphyloferrin A export, encoded by k141_39_221.
- ATP [cytosol] + H2O [cytosol] + Spermidine [extracellular space] => ADP [cytosol] + H+ [cytosol] + Phosphate [cytosol] + Spermidine [cytosol]. Spermidine transport via ABC system (EC 3.6.3.31), encoded by k141_17_100 or k141_17_37 or k141_25_84 or k141_5_19.
- ATP [cytosol] + H2O [cytosol] + Sucrose [periplasm] => ADP [cytosol] + H+ [cytosol] + Phosphate [cytosol] + Sucrose [cytosol]. Sucrose ABC transporter (periplasm), encoded by k141_17_113 and k141_17_37 and k141_21_6.
- Phosphoenolpyruvate [cytosol] + Sucrose [extracellular space] => Pyruvate [cytosol] + Sucrose 6-phosphate [cytosol]. Sucrose transport via PEP:Pyr PTS, encoded by k141_16_138 or k141_17_49 or (k141_16_138 and k141_17_49).
- ATP [cytosol] + H2O [cytosol] + Sulfate [extracellular space] => ADP [cytosol] + H+ [cytosol] + Phosphate [cytosol] + Sulfate [cytosol]. Sulfate transport via ABC system (EC 3.6.3.25), encoded by k141_17_100 or k141_39_84 or (k141_16_63 and k141_17_100).
- Sulfur [extracellular space] <=> Sulfur [cytosol]. Sulfur diffusion, spontaneous (no gene).
- Succinate [cytosol] + L-tartrate [extracellular space] <=> Succinate [extracellular space] + L-tartrate [cytosol]. Tartrate/succinate antiporter, no gene assigned.
- ATP [cytosol] + H2O [cytosol] + Taurine [extracellular space] => ADP [cytosol] + H+ [cytosol] + Phosphate [cytosol] + Taurine [cytosol]. Taurine transport via ABC system (EC 3.6.3.36), encoded by k141_17_153 or k141_7_70.
- ATP [cytosol] + H2O [cytosol] + Thiamin [extracellular space] => ADP [cytosol] + H+ [cytosol] + Phosphate [cytosol] + Thiamin [cytosol]. Thiamine transport via ABC system, encoded by k141_39_145.
- H+ [extracellular space] + L-Threonine [extracellular space] => H+ [cytosol] + L-Threonine [cytosol]. L threonine reversible transport via proton symport, encoded by k141_13_36.
- ATP [cytosol] + H2O [cytosol] + Trehalose [extracellular space] => ADP [cytosol] + H+ [cytosol] + Phosphate [cytosol] + Trehalose [cytosol]. Trehalose  transport via ABC system, encoded by k141_16_131 or (k141_17_36 and k141_21_6).
- Phosphoenolpyruvate [cytosol] + Trehalose [extracellular space] => Pyruvate [cytosol] + Alpha,alpha'-Trehalose 6-phosphate [cytosol]. Trehalose transport via PEP:Pyr PTS (EC 2.7.1.69), encoded by k141_17_49.
- H+ [extracellular space] + L-Tryptophan [extracellular space] => H+ [cytosol] + L-Tryptophan [cytosol]. L tryptophan reversible transport via proton symport, encoded by k141_13_36 or k141_13_40.
- ATP [cytosol] + H2O [cytosol] + Thiosulfate [extracellular space] => ADP [cytosol] + H+ [cytosol] + Phosphate [cytosol] + Thiosulfate [cytosol]. Thiosulfate transport via ABC system (EC 3.6.3.25), encoded by k141_39_84.
- H+ [extracellular space] + L-Tyrosine [extracellular space] => H+ [cytosol] + L-Tyrosine [cytosol]. L tyrosine reversible transport via proton symport, encoded by k141_13_36 or k141_13_40.
- H+ [extracellular space] + Urate [extracellular space] => H+ [cytosol] + Urate [cytosol]. Urate permease, encoded by k141_35_80.
- H+ [extracellular space] + Uracil [extracellular space] => H+ [cytosol] + Uracil [cytosol]. Uracil transport in via proton symport, encoded by k141_35_59.
- ATP [cytosol] + H2O [cytosol] + L-Valine [extracellular space] => ADP [cytosol] + H+ [cytosol] + Phosphate [cytosol] + L-Valine [cytosol]. L-valine transport via ABC system, encoded by k141_18_32 or k141_25_16 or k141_36_24 or k141_61_3 or (k141_16_44 and k141_16_45 and k141_16_46 and k141_16_47).
- H+ [extracellular space] + L-Valine [extracellular space] => H+ [cytosol] + L-Valine [cytosol]. L valine reversible transport via proton symport, encoded by k141_16_101 or k141_29_8 or k141_39_68 or (k141_16_101 and k141_16_102).
- H+ [extracellular space] + Xanthine [extracellular space] => H+ [cytosol] + Xanthine [cytosol]. Xanthine transport in via proton symport, encoded by k141_35_80.
- ATP [cytosol] + H2O [cytosol] + Xylotriose [extracellular space] => ADP [cytosol] + H+ [cytosol] + Phosphate [cytosol] + Xylotriose [cytosol]. Xylotriose ABC transport, no gene assigned.
- ATP [cytosol] + H2O [cytosol] + Xylan (4 backbone units, 1 glcur side chain) [extracellular space] => ADP [cytosol] + H+ [cytosol] + Phosphate [cytosol] + Xylan (4 backbone units, 1 glcur side chain) [cytosol]. Oligo-xylan ABC transport, encoded by k141_32_100 and k141_32_60.
- ATP [cytosol] + H2O [cytosol] + Xylobiose [extracellular space] => ADP [cytosol] + H+ [cytosol] + Phosphate [cytosol] + Xylobiose [cytosol]. Xylobiose ABC transport, no gene assigned.
- ATP [cytosol] + H2O [cytosol] + D-Xylose [extracellular space] => ADP [cytosol] + H+ [cytosol] + Phosphate [cytosol] + D-Xylose [cytosol]. D-xylose transport via ABC system, encoded by (k141_16_75 and k141_25_3) or (k141_32_100 and k141_32_60).
- H+ [extracellular space] + D-Xylose [extracellular space] => H+ [cytosol] + D-Xylose [cytosol]. D-xylose transport in via proton symport, encoded by k141_16_139 or k141_32_120 or k141_5_15.
- Folate [extracellular space] => Folate [cytosol]. Facilitated diffusion, encoded by k141_62_7.
- R Acetoin [extracellular space] + ATP [cytosol] + H2O [cytosol] => R Acetoin [cytosol] + ADP [cytosol] + H+ [cytosol] + Phosphate [cytosol]. Acetoin transport via ABC system, encoded by k141_35_33 or (k141_39_177 and k141_39_84 and k141_39_86).
- R Acetoin [cytosol] + ATP [cytosol] + H2O [cytosol] => R Acetoin [extracellular space] + ADP [cytosol] + H+ [cytosol] + Phosphate [cytosol]. Acetoin efflux  via ABC system, encoded by k141_39_177 and k141_39_84 and k141_39_86.
- Cadmium [cytosol] + H+ [extracellular space] + Potassium [extracellular space] => Cadmium [extracellular space] + H+ [cytosol] + Potassium [cytosol]. Cadminum transport out via antiport, encoded by k141_12_18.
- Potassium [extracellular space] <=> Potassium [cytosol]. Potassium transport via uniport (facilitated diffusion), encoded by k141_21_15.
- Potassium [cytosol] + Ammonium [extracellular space] => Potassium [extracellular space] + Ammonium [cytosol]. Ammonium transport out via K+ antiport, encoded by k141_17_25.
- H+ [extracellular space] + Potassium [extracellular space] + Zinc [cytosol] => H+ [cytosol] + Potassium [cytosol] + Zinc [extracellular space]. Zinc transport out via antiport, encoded by k141_12_18.
- ATP [cytosol] + H2O [cytosol] + Zinc [extracellular space] => ADP [cytosol] + H+ [cytosol] + Phosphate [cytosol] + Zinc [cytosol]. Zinc transport via ABC system (EC 3.6.3.5), encoded by k141_17_51 or k141_36_30 or k141_39_177 or k141_39_220 or k141_7_70.
- Co2+ [cytosol] <=> Co2+ [extracellular space]. Cobalt (Co+2) transport via diffusion (extracellular to cytoplasm), encoded by k141_7_41.
- ATP [cytosol] + Co2+ [extracellular space] + H2O [cytosol] => ADP [cytosol] + Co2+ [cytosol] + H+ [cytosol] + Phosphate [cytosol]. Cobalt transport via ABC system, encoded by k141_25_84 or k141_39_145 or k141_62_7 or k141_7_74.
- ATP [cytosol] + Copper [extracellular space] + H2O [cytosol] => ADP [cytosol] + Copper [cytosol] + H+ [cytosol] + Phosphate [cytosol]. Copper transport via ABC system (EC 3.6.3.4), encoded by k141_17_51.
- ATP [cytosol] + Copper [cytosol] + H2O [cytosol] => ADP [cytosol] + Copper [extracellular space] + H+ [cytosol] + Phosphate [cytosol]. Copper export via ATPase (EC 3.6.3.4), encoded by k141_17_51.
- ATP [cytosol] + H2O [cytosol] + Magnesium [extracellular space] => ADP [cytosol] + H+ [cytosol] + Magnesium [cytosol] + Phosphate [cytosol]. Magnesium transport via ABC system (EC 3.6.3.2), encoded by k141_7_41.
- Magnesium [cytosol] <=> Magnesium [extracellular space]. Magnesium transport in/out via permease (no H+), encoded by k141_7_41.
- ATP [cytosol] + H2O [cytosol] + Manganese [extracellular space] => ADP [cytosol] + H+ [cytosol] + Manganese [cytosol] + Phosphate [cytosol]. Manganese transport via ABC system (EC 3.6.3.35), encoded by k141_39_177 or k141_39_220 or k141_7_82.
- ATP [cytosol] + H2O [cytosol] + Manganese [cytosol] => ADP [cytosol] + H+ [cytosol] + Manganese [extracellular space] + Phosphate [cytosol]. T0034b (EC 3.6.3.35), encoded by k141_39_220.
- H+ [extracellular space] + Manganese [extracellular space] => H+ [cytosol] + Manganese [cytosol]. Manganese transport in via proton symport, encoded by k141_5_5.
- 2 H+ [extracellular space] + Manganese [cytosol] => 2 H+ [cytosol] + Manganese [extracellular space]. Mn2t, encoded by k141_5_5.
- ATP [cytosol] + H2O [cytosol] + Molybdate [extracellular space] => ADP [cytosol] + H+ [cytosol] + Molybdate [cytosol] + Phosphate [cytosol]. Molybdate transport via ABC system (EC 3.6.3.29), encoded by k141_18_4 or k141_25_84.
- ATP [cytosol] + H2O [cytosol] + Molybdate [cytosol] => ADP [cytosol] + H+ [cytosol] + Molybdate [extracellular space] + Phosphate [cytosol]. T06232b (EC 3.6.3.29), encoded by k141_18_4.
- ATP [cytosol] + H2O [cytosol] + Nickel [extracellular space] => ADP [cytosol] + H+ [cytosol] + Nickel [cytosol] + Phosphate [cytosol]. Nickel transport via ABC system (EC 3.6.3.24), encoded by k141_32_102 or k141_35_8 or (k141_32_102 and k141_32_61).
- Nickel [cytosol] <=> Nickel [extracellular space]. Nickel transport in/out via permease(noH+), no gene assigned.
- ATP [cytosol] + H2O [cytosol] + D-Ribose [extracellular space] => ADP [cytosol] + H+ [cytosol] + Phosphate [cytosol] + D-Ribose [cytosol]. D-ribose transport via ABC system (EC 3.6.3.17), encoded by (k141_16_76 and k141_25_1) or (k141_16_76 and k141_25_2) or (k141_17_36 and k141_21_6) or (k141_17_36 and k141_5_12) or (k141_16_76 and k141_25_1 and k141_25_4) or (k141_16_76 and k141_25_2 and k141_25_4) or (k141_25_1 and k141_25_3 and k141_25_4) or (k141_16_63 and k141_21_6 and k141_32_119 and k141_5_14).
- ATP [cytosol] + H2O [cytosol] + D-Ribose [cytosol] => ADP [cytosol] + H+ [cytosol] + Phosphate [cytosol] + D-Ribose [extracellular space]. D ribose transport out via ABC system, encoded by k141_16_76 and k141_25_1 and k141_25_4.

Genes: k141_16_138, k141_17_49, k141_35_33, k141_39_177, k141_39_84, k141_39_86, k141_13_40, k141_18_32, k141_25_16, k141_36_24, k141_61_3, k141_16_44, k141_16_45, k141_16_46, k141_16_47, k141_5_14, k141_32_119, k141_39_54, k141_9_11, k141_32_120, k141_5_15, k141_10_39, k141_62_7, k141_21_1, k141_60_77, k141_12_18, k141_32_60, k141_36_34, k141_47_23, k141_16_93, k141_10_57, k141_35_9, k141_7_70, k141_7_41, k141_25_84, k141_39_145, k141_7_74, k141_18_34, k141_17_51, k141_13_36, k141_32_100, k141_32_62, k141_32_63, k141_39_221, k141_47_12, k141_17_100, k141_36_30, k141_6_53, k141_17_6, k141_16_81, k141_39_189, k141_16_139, k141_16_131, k141_25_4, k141_19_2, k141_17_36, k141_21_6, k141_5_12, k141_16_63, k141_13_38, k141_18_33, k141_25_15, k141_61_4, k141_18_35, k141_25_14, k141_35_70, k141_4_8, k141_32_61, k141_39_58, k141_39_59, k141_17_153, k141_16_101, k141_29_8, k141_16_102, k141_32_70, k141_21_15, k141_39_49, k141_39_68, k141_45_12, k141_9_12, k141_17_37, k141_35_8, k141_17_138, k141_35_7, k141_39_220, k141_7_82, k141_5_5, k141_18_4, k141_17_25, k141_32_102, k141_28_10, k141_17_137, k141_17_139, k141_17_136, k141_35_65, k141_5_19, k141_16_76, k141_25_1, k141_25_2, k141_25_3, k141_32_103, k141_60_59, k141_17_113, k141_35_80, k141_35_59, k141_16_75